Tyrosine metabolism in Campylobacter jejuni subsp jejuni P854
Subsystem of AGORA2 Campylobacter jejuni subsp jejuni P854, a genome-scale metabolic model of Campylobacter jejuni subsp jejuni P854, version 2.01. It holds 6 reactions and 15 genes.

reaction | equation | compartment | EC | gene rule | PMID
34DHOXPEGOX: 3, 4-Dihydroxyphenylethyleneglycol:NAD+ Oxidoreductase | 3,4-Dihydroxymandelaldehyde + H+ + NADH <=> 3,4-Dihydroxyphenylethyleneglycol + NAD+ | cytosol | 1.1.1.1 | WP_044260283.1 or WP_002841626.1 or IB90_RS00780 | -
MPTI: 3-Maleylpyruvate cis-trans-isomerase | Maleylpyruvate <=> 3-Fumarylpyruvate | cytosol | - | WP_044261247.1 or WP_044261181.1 | -
PPND: prephenate dehydrogenase | NAD+ + Prephenate => 3-(4-hydroxyphenyl)pyruvate + CO2 + NADH | cytosol | 1.3.1.12 | IB90_RS00545 or WP_002864662.1 | -
TYRTA: Tyrosine Transaminase | 2-Oxoglutarate + L-tyrosine <=> 3-(4-hydroxyphenyl)pyruvate + L-glutamate | cytosol | 2.6.1.1, 2.6.1.5, 2.6.1.57, 2.6.1.9 | (WP_002872894.1 or IB90_RS02200 or IB90_RS02745 or WP_044260575.1) or (IB90_RS04590 and IB90_RS04590) | -
PPND2: PrephenateNADP+ oxidoreductase(decarboxylating) | NADP+ + Prephenate => 3-(4-hydroxyphenyl)pyruvate + CO2 + NADPH | cytosol | 1.3.1.13 | IB90_RS00545 or WP_002864662.1 | -
PTPT: ATP:[protein]-L-tyrosine O-phosphotransferase (receptor-type) | ATP + H+ + Protein tyrosine <=> Protein Tyrosine Phosphate + ADP | cytosol | - | WP_044261800.1 or WP_002855727.1 or WP_002877682.1 | -